Cardiolipin Biosynthesis CL(14:1(11Z)/15:1(9Z)/18:0/25:0) (SMP0009090, PW009948)

Organism: Saccharomyces cerevisiae
Category: Metabolite Pathway / Metabolic

Description:
The biosynthesis of cardiolipin (CL) begins in the endoplasmic reticulum. Glycerone phosphate interacts with an NADPH resulting in the release of NADP and glycerol 3-phosphate. Glycerol 3-phosphate reacts with glycerol-3-phosphate O-acyltransferase resulting in the release of 1-acyl-sn-glycerol 3-phosphate (lysophosphatidic acid or LysoPA). The resulting compound reacts with an acyl-CoA via lysophosphatidate acyltransferase, resulting in the release of a phosphatidic acid (PA or 1,2-diacyl-sn-glycerol 3-phosphate). Phosphatidic acid is transported to the mitochondrial outer membrane. Once in, it gets transported into the mitochondrial inner membrane. The phosphatidic acid reacts with cytidine triphosphate through a phosphatidate cytidyltransferase resulting in the release of a CDP-diacylglycerol (CDP-DG). The resulting compound reacts with a glycerol 3-phosphate through a CDP-diacylglycerol-glycerol-3-phosphate 3-phosphatidyltransferase resulting in the release of cytidine monophosphate and phosphatidylglycerophosphate (PGP). PGP reacts with phosphatidylglycerophosphatase GEP4 resulting in the release of phosphatidylglycerol (PG). PG reacts with a CDP-DG through a cardiolipin synthase resulting in the release of CL and cytidine monophosphate. Cardiolipin remodelling begins with the removal of an acyl chain to form 1-monolysocardiolipin (1-MLCL) via the lipase Cld1p. This is followed by the enzyme Taz1p transferring an acyl chain from a phospholipid (e.g. phosphatidylcholine) to reform cardiolipin.

Proteins:
Glycerol-3-phosphate O-acyltransferase 2 (GPT2, P36148); Glycerol-3-phosphate O-acyltransferase 1 (SCT1, P32784); acyl-CoA:lyso-phospholipid acyltransferase (ALE1, Q08548); Probable 1-acyl-sn-glycerol-3-phosphate acyltransferase (SLC1, P33333); Lipase 4 (TGL4, P36165); Lysophosphatidic acid:oleoyl-CoA acyltransferase 1 (LOA1, Q06508); Lipase 5 (TGL5, Q12043); CDP-diacylglycerol--glycerol-3-phosphate 3-phosphatidyltransferase (PGS1, P25578); Phosphatidate cytidylyltransferase, mitochondrial (TAM41, P53230); Phosphatidylglycerophosphatase GEP4, mitochondrial (GEP4, P38812); Protein UPS1, mitochondrial (UPS1, Q05776); Mitochondrial distribution and morphology protein 34 (MDM34, P53083); Phosphatidate cytidylyltransferase (CDS1, P38221); Mitochondrial distribution and morphology protein 35 (MDM35, O60200); Maintenance of mitochondrial morphology protein 1 (MMM1, P41800); Mitochondrial distribution and morphology protein 10 (MDM10, P18409); Mitochondrial distribution and morphology protein 12 (MDM12, Q92328); Cardiolipin synthase (CMP-forming) (CRD1, Q07560); lipase Cldp1 (CENPK1137D_3078, N1P9W4); transacylase Taz1p (CENPK1137D_1833, N1NWI7)

Metabolites:
(2E)-Hexadecenoyl-CoA; 1-MLCL(0:0/16:0/16:0/16:0); 1-palmitoylglycerol 3-phosphate; 2-MLCL(16:0/16:0/16:0/0:0); CDP-DG(14:1(11Z)/15:1(9Z)); CDP-DG(18:0/25:0); CL(14:1(11Z)/15:1(9Z)/18:0/25:0); Coenzyme A; Cytidine monophosphate; Cytidine triphosphate; Glycerol 3-phosphate; Glycerone phosphate; Hydrogen Ion; NADP; NADPH; PA(14:1(11Z)/15:1(9Z)); PG(16:0/16:0); PGP(16:0/16:0); Palmityl-CoA; Phosphate; Pyrophosphate; Water

Reactions:
1. Hydrogen Ion + Glycerone phosphate + NADPH => NADP + Glycerol 3-phosphate
2. (2E)-Hexadecenoyl-CoA + Glycerol 3-phosphate => Coenzyme A + 1-palmitoylglycerol 3-phosphate; catalysed by Glycerol-3-phosphate O-acyltransferase (GPT2, SCT1)
3. Palmityl-CoA + 1-palmitoylglycerol 3-phosphate => Coenzyme A + PA(14:1(11Z)/15:1(9Z)); catalysed by oleoyl-CoA: lysophosphatidate acyltransferase (LOA1, ALE1, TGL4, SLC1, TGL5)
4. Transport: PA(14:1(11Z)/15:1(9Z)) [Mitochondrial Outer Membrane] => PA(14:1(11Z)/15:1(9Z)) [Inner Membrane]; transporter: Ups1/Mdm35p heterodimer (UPS1, MDM35)
5. Transport: PA(14:1(11Z)/15:1(9Z)) [Endoplasmic Reticulum] => PA(14:1(11Z)/15:1(9Z)) [Mitochondrial Outer Membrane]; transporter: ERMES COMPLEX (MMM1, MDM12, MDM10, MDM34)
6. PA(14:1(11Z)/15:1(9Z)) + Cytidine triphosphate + Hydrogen Ion => CDP-DG(14:1(11Z)/15:1(9Z)) + Pyrophosphate; catalysed by Phosphatidate cytidylyltransferase (CDS1, TAM41); EC 2.7.7.41
7. CDP-DG(14:1(11Z)/15:1(9Z)) + Glycerol 3-phosphate => Cytidine monophosphate + PGP(16:0/16:0) + Hydrogen Ion; catalysed by CDP-diacylglycerol--glycerol-3-phosphate 3-phosphatidyltransferase (PGS1); EC 2.7.8.5
8. Water + PGP(16:0/16:0) => PG(16:0/16:0) + Phosphate; catalysed by Phosphatidylglycerophosphatase GEP4, mitochondrial (GEP4); EC 3.1.3.27
9. PG(16:0/16:0) + CDP-DG(18:0/25:0) => Cytidine monophosphate + Hydrogen Ion + CL(14:1(11Z)/15:1(9Z)/18:0/25:0); catalysed by Cardiolipin synthase (CMP-forming) (CRD1); EC 2.7.8.41
10. CL(14:1(11Z)/15:1(9Z)/18:0/25:0) => CL(14:1(11Z)/15:1(9Z)/18:0/25:0) (the change is not specified)
11. CL(14:1(11Z)/15:1(9Z)/18:0/25:0) => 1-MLCL(0:0/16:0/16:0/16:0); catalysed by lipase Cldp1 (CENPK1137D_3078)
12. 1-MLCL(0:0/16:0/16:0/16:0) => 2-MLCL(16:0/16:0/16:0/0:0)
13. 2-MLCL(16:0/16:0/16:0/0:0) => 2-MLCL(16:0/16:0/16:0/0:0) (the change is not specified)
14. 2-MLCL(16:0/16:0/16:0/0:0) => CL(14:1(11Z)/15:1(9Z)/18:0/25:0); catalysed by transacylase Taz1p (CENPK1137D_1833)

References:
PMID 8196651, PMID 7961476, PMID 15210723, PMID 7476212, PMID 8789261, PMID 9169874, PMID 11544256, PMID 8196765, PMID 24374639, PMID 7608137, PMID 1332308, PMID 8972579, PMID 8203164